Peptostreptococcus_stomatis_DSM_17678 (opencobra/cobratoolbox): CoA synthesis
Organism: Peptostreptococcus stomatis DSM 17678
10 reactions and 11 genes.

1. acyl-carrier protein synthase (ACPS1), EC 2.7.8.7
   CoA + apoprotein => H+ + acyl carrier protein + adenosine 3',5'-bismonophosphate(4-)  (cytosol)
   Genes: g.2602.peg.1800 or g.2602.peg.845

2. pantothenate synthase (PANTS), EC 6.3.2.1
   ATP + beta-alanine + (R)-Pantoate => H+ + AMP + Diphosphate + (R)-Pantothenate  (cytosol)
   Genes: 596315.3.peg.334

3. pantothenate kinase (PNTK), EC 2.7.1.33
   ATP + (R)-Pantothenate => H+ + ADP + D-4'-Phosphopantothenate  (cytosol)
   Genes: 596315.3.peg.95

4. phosphopantothenate-cysteine ligase (PPNCL3), EC 6.3.2, 6.3.2.5
   ATP + L-cysteine + D-4'-Phosphopantothenate => H+ + AMP + Diphosphate + N-((R)-4-Phosphopantothenoyl)-L-cysteine  (cytosol)
   Genes: 596315.3.peg.1464

5. phosphopantothenoylcysteine decarboxylase (PPCDC), EC 4.1.1.36
   H+ + N-((R)-4-Phosphopantothenoyl)-L-cysteine => CO2 + Pantetheine 4'-phosphate  (cytosol)
   Genes: 596315.3.peg.1464

6. Phosphopantetheine adenylyltransferase (EC 2.7.7.3) (PTPAT)
   H+ + ATP + Pantetheine 4'-phosphate => Diphosphate + Dephospho-CoA  (cytosol)
   Genes: 596315.3.peg.1138 or 596315.3.peg.1146

7. dephospho-CoA kinase (DPCOAK), EC 2.7.1.24
   ATP + Dephospho-CoA => H+ + ADP + CoA  (cytosol)
   Genes: 596315.3.peg.10

8. (R)-4-Phosphopantothenate:L-cysteine ligase EC:6.3.2.5 (r0671)
   CTP + L-cysteine + D-4'-Phosphopantothenate => H+ + Diphosphate + CMP + N-((R)-4-Phosphopantothenoyl)-L-cysteine  (cytosol)
   Genes: g.2602.peg.217

9. 2 dehydropantoate formaldehyde lyase 3 methyl 2 oxobutanoate forming (2DHPL)
   2-Dehydropantoate <=> 3-methyl-2-oxobutanoate + formaldehyde  (cytosol)
   Genes: g.2602.peg.807

10. 3-methyl-2-oxobutanoate hydroxymethyltransferase (MOHMT), EC 2.1.2.11
   H2O + 3-methyl-2-oxobutanoate + 5,10-Methylenetetrahydrofolate => 2-Dehydropantoate + 5,6,7,8-Tetrahydrofolate  (cytosol)
   Genes: 596315.3.peg.333